Cardiolipin Biosynthesis CL(i-13:0/i-24:0/i-24:0/a-15:0) (SMP0060814, PW061764)

Organism: Homo sapiens
Category: Disease

Description
Cardiolipin (CL) is an important component of the inner mitochondrial membrane where it constitutes about 20% of the total lipid composition. It is essential for the optimal function of numerous enzymes that are involved in mitochondrial energy metabolism. (Wikipedia) Cardiolipin biosynthesis occurs mainly in the mitochondria, but there also exists an alternative synthesis route for CDP-diacylglycerol that takes place in the endoplasmic reticulum. This second route may supplement this pathway. All membrane-localized enzymes are coloured dark green in the image. First, dihydroxyacetone phosphate (or glycerone phosphate) from glycolysis is used by the cytosolic enzyme glycerol-3-phosphate dehydrogenase [NAD(+)] to synthesize sn-glycerol 3-phosphate. Second, the mitochondrial outer membrane enzyme glycerol-3-phosphate acyltransferase esterifies an acyl-group to the sn-1 position of sn-glycerol 3-phosphate to form 1-acyl-sn-glycerol 3-phosphate (lysophosphatidic acid or LPA). Third, the enzyme 1-acyl-sn-glycerol-3-phosphate acyltransferase converts LPA into phosphatidic acid (PA or 1,2-diacyl-sn-glycerol 3-phosphate) by esterifying an acyl-group to the sn-2 position of the glycerol backbone. PA is then transferred to the inner mitochondrial membrane to continue cardiolipin synthesis. Fourth, magnesium-dependent phosphatidate cytidylyltransferase catalyzes the conversion of PA into CDP-diacylglycerol. Fifth, CDP-diacylglycerol--glycerol-3-phosphate 3-phosphatidyltransferase synthesizes phosphatidylglycerophosphate (PGP). Sixth, phosphatidylglycerophosphatase and protein-tyrosine phosphatase dephosphorylates PGP to form phosphatidylglycerol (PG). Last, cardiolipin synthase catalyzes the synthesis of cardiolipin by transferring a phosphatidyl group from a second CDP-diacylglycerol to PG. It requires a divalent metal cation cofactor. Newly synthesized cardiolipins undergo remodeling, a process carried out by the enzyme tafazzin. A mutated tafazzin gene disrupts this post-synthetic remodeling and causes Barth syndrome (BTHS), an X-linked human disease (PMID: 16973164). BTHS patients seem to lack acyl specificity and consequently, many potential cardiolipin species can exist (PMID: 16226238).

Reactions
1. NADH + Dihydroxyacetone phosphate + Hydrogen Ion => NAD + Glycerol 3-phosphate; catalyst: Glycerol-3-phosphate dehydrogenase [NAD(+)], cytoplasmic (GPD1)
2. Isotridecanoyl-CoA + Glycerol 3-phosphate => Coenzyme A + LPA(i-13:0/0:0); catalyst: Glycerol-3-phosphate acyltransferase 1, mitochondrial (GPAM)
3. Isotetracosanoyl-CoA + LPA(i-13:0/0:0) => Coenzyme A + PA(i-13:0/i-24:0); catalyst: 1-acyl-sn-glycerol-3-phosphate acyltransferase epsilon (AGPAT5)
4. Cytidine triphosphate + PA(i-13:0/i-24:0) => CDP-DG(i-13:0/i-24:0) + Pyrophosphate; catalyst: Phosphatidate cytidylyltransferase 2 (CDS2); EC 2.7.7.41
5. CDP-DG(i-13:0/i-24:0) + Glycerol 3-phosphate => Cytidine monophosphate + PGP(i-13:0/i-24:0); catalyst: CDP-diacylglycerol--glycerol-3-phosphate 3-phosphatidyltransferase, mitochondrial (PGS1); EC 2.7.8.5
6. Water + PGP(i-13:0/i-24:0) => PG(i-13:0/i-24:0) + Phosphate; catalyst: Phosphatidylglycerophosphatase and protein-tyrosine phosphatase 1 (PTPMT1)
7. CDP-DG(i-24:0/a-15:0) + PG(i-13:0/i-24:0) => Cytidine monophosphate + CL(i-13:0/i-24:0/i-24:0/a-15:0); catalyst: Cardiolipin synthase (CRLS1)

Linked pathways
Glycolysis via Dihydroxyacetone phosphate

Proteins
Phosphatidate cytidylyltransferase 2 (CDS2, O95674); Cardiolipin synthase (CRLS1, Q9UJA2); CDP-diacylglycerol--glycerol-3-phosphate 3-phosphatidyltransferase, mitochondrial (PGS1, Q32NB8); Glycerol-3-phosphate acyltransferase 1, mitochondrial (GPAM, Q9HCL2); Glycerol-3-phosphate dehydrogenase [NAD(+)], cytoplasmic (GPD1, P21695); Phosphatidylglycerophosphatase and protein-tyrosine phosphatase 1 (PTPMT1, Q8WUK0); 1-acyl-sn-glycerol-3-phosphate acyltransferase epsilon (AGPAT5, Q9NUQ2)

Metabolites
CDP-DG(i-13:0/i-24:0); CDP-DG(i-24:0/a-15:0); CL(i-13:0/i-24:0/i-24:0/a-15:0); Coenzyme A; Cytidine monophosphate; Cytidine triphosphate; Dihydroxyacetone phosphate; Glycerol 3-phosphate; Hydrogen Ion; Isotetracosanoyl-CoA; Isotridecanoyl-CoA; LPA(i-13:0/0:0); NAD; NADH; PA(i-13:0/i-24:0); PG(i-13:0/i-24:0); PGP(i-13:0/i-24:0); Phosphate; Pyrophosphate; Water

References
PMID 16678169, PMID 21173190, PMID 22409430, PMID 18238778, PMID 16460752, PMID 24549054, PMID 7772607, PMID 14702039, PMID 17974005